Transport, periplasmatic in Escherichia coli JB1 95 (part 6 of 6)
Subsystem of AGORA2 Escherichia coli JB1 95, a genome-scale metabolic model of Escherichia coli JB1 95, version 2.01. It holds 1150 reactions.

reaction | equation | compartment | EC | gene rule | PMID
SCH_57871tepp: beta-glucuronidase reaction product export SCH 57871, periplasmatic | SCH 57871 [cytosol] → SCH 57871 [periplasm] | several | - | - | -
SCH_57871tex: SCH 57871 diffusion extracellular to periplasm | SCH 57871 [extracellular space] ⇌ SCH 57871 [periplasm] | several | - | - | -
SELNItex: selenite diffusion extracellular to periplasm | selenite [extracellular space] ⇌ selenite [periplasm] | several | - | - | -
SELtex: selenate diffusion extracellular to periplasm | selenate [extracellular space] ⇌ selenate [periplasm] | several | - | - | -
SER_Dtex: D-serine diffusion extracellular to periplasm | D-serine [extracellular space] ⇌ D-serine [periplasm] | several | - | - | -
DSERt2rpp: d_Serine transport via proton symport, periplasmatic | H+ [periplasm] + D-serine [periplasm] ⇌ H+ [cytosol] + D-serine [cytosol] | several | - | - | -
SER_Ltex: L-serine diffusion extracellular to periplasm | L-serine [extracellular space] ⇌ L-serine [periplasm] | several | - | - | -
r2471pp: Major Facilitator (Mfs) Tcdb:2.A.18.8.1, periplasmatic | H+ [periplasm] + L-serine [periplasm] → H+ [cytosol] + L-serine [cytosol] | several | - | - | -
r2526pp: Major Facilitator (Mfs) Tcdb:2.A.1.44.1, periplasmatic | L-serine [periplasm] ⇌ L-serine [cytosol] | several | - | - | -
SFND_1689_GLCtex: Nw 1689 Acyl Glucuronide diffusion extracellular to periplasm | Nw 1689 Acyl Glucuronide [extracellular space] ⇌ Nw 1689 Acyl Glucuronide [periplasm] | several | - | - | -
SFND_1689_GLCt2pp: Glucuronate transport in via proton symport Nw 1689 Acyl Glucuronide, periplasmatic | H+ [periplasm] + Nw 1689 Acyl Glucuronide [periplasm] → H+ [cytosol] + Nw 1689 Acyl Glucuronide [cytosol] | several | - | - | -
SFND_1689tepp: beta-glucuronidase reaction product export Nw 1689 (N-Dealkylated Safinamide), periplasmatic | Nw 1689 (N-Dealkylated Safinamide) [cytosol] → Nw 1689 (N-Dealkylated Safinamide) [periplasm] | several | - | - | -
SFND_1689tex: Nw 1689 (N-Dealkylated Safinamide) diffusion extracellular to periplasm | Nw 1689 (N-Dealkylated Safinamide) [extracellular space] ⇌ Nw 1689 (N-Dealkylated Safinamide) [periplasm] | several | - | - | -
SFTZ_GLCtex: Sulfathiazole Glucuronide diffusion extracellular to periplasm | Sulfathiazole Glucuronide [extracellular space] ⇌ Sulfathiazole Glucuronide [periplasm] | several | - | - | -
SFTZ_GLCt2pp: Glucuronate transport in via proton symport Sulfathiazole Glucuronide, periplasmatic | H+ [periplasm] + Sulfathiazole Glucuronide [periplasm] → H+ [cytosol] + Sulfathiazole Glucuronide [cytosol] | several | - | - | -
SFTZtepp: beta-glucuronidase reaction product export Sulfathiazole, periplasmatic | Sulfathiazole [cytosol] → Sulfathiazole [periplasm] | several | - | - | -
SFTZtex: Sulfathiazole diffusion extracellular to periplasm | Sulfathiazole [extracellular space] ⇌ Sulfathiazole [periplasm] | several | - | - | -
SHEMEtex: Siroheme diffusion extracellular to periplasm | Siroheme [extracellular space] ⇌ Siroheme [periplasm] | several | - | - | -
SHEMEabcpp: Siroheme transport via ABC system, periplasmatic | ATP [cytosol] + H2O [cytosol] + Siroheme [periplasm] → ADP [cytosol] + H+ [cytosol] + phosphate [cytosol] + Siroheme [cytosol] | several | - | - | -
SIMVGLUCtex: simvastatin-acyl-glucuronide diffusion extracellular to periplasm | simvastatin-acyl-glucuronide [extracellular space] ⇌ simvastatin-acyl-glucuronide [periplasm] | several | - | - | -
SIMVGLUCt2pp: Glucuronate transport in via proton symport simvastatin-acyl-glucuronide, periplasmatic | H+ [periplasm] + simvastatin-acyl-glucuronide [periplasm] → H+ [cytosol] + simvastatin-acyl-glucuronide [cytosol] | several | - | - | -
SMAP_GLCtex: 2-Sulfamoylacetylphenol Glucuronide diffusion extracellular to periplasm | 2-Sulfamoylacetylphenol Glucuronide [extracellular space] ⇌ 2-Sulfamoylacetylphenol Glucuronide [periplasm] | several | - | - | -
SMAP_GLCt2pp: Glucuronate transport in via proton symport 2-Sulfamoylacetylphenol Glucuronide, periplasmatic | H+ [periplasm] + 2-Sulfamoylacetylphenol Glucuronide [periplasm] → H+ [cytosol] + 2-Sulfamoylacetylphenol Glucuronide [cytosol] | several | - | - | -
SMAPtepp: beta-glucuronidase reaction product export 2-Sulfamoylacetylphenol, periplasmatic | 2-Sulfamoylacetylphenol [cytosol] → 2-Sulfamoylacetylphenol [periplasm] | several | - | - | -
SMAPtex: 2-Sulfamoylacetylphenol diffusion extracellular to periplasm | 2-Sulfamoylacetylphenol [extracellular space] ⇌ 2-Sulfamoylacetylphenol [periplasm] | several | - | - | -
SMVACIDtepp: beta-glucuronidase reaction product export simvastatin dihydroxy acid form, periplasmatic | simvastatin dihydroxy acid form [cytosol] → simvastatin dihydroxy acid form [periplasm] | several | - | - | -
SMVACIDtex: simvastatin dihydroxy acid form diffusion extracellular to periplasm | simvastatin dihydroxy acid form [extracellular space] ⇌ simvastatin dihydroxy acid form [periplasm] | several | - | - | -
SN38Gtex: SN38 glucuronide diffusion extracellular to periplasm | SN38 glucuronide [extracellular space] ⇌ SN38 glucuronide [periplasm] | several | - | - | -
SN38Gt2pp: Glucuronate transport in via proton symport SN38 glucuronide, periplasmatic | H+ [periplasm] + SN38 glucuronide [periplasm] → H+ [cytosol] + SN38 glucuronide [cytosol] | several | - | - | -
SN38tepp: beta-glucuronidase reaction product export SN-38 (active metabolite of irinotecan), periplasmatic | SN-38 [cytosol] → SN-38 [periplasm] | several | - | - | -
SN38tex: SN-38 diffusion extracellular to periplasm | SN-38 [extracellular space] ⇌ SN-38 [periplasm] | several | - | - | -
SO4tex: sulfate diffusion extracellular to periplasm | sulfate [extracellular space] ⇌ sulfate [periplasm] | several | - | - | -
SO4t2pp: sulfate transport in via proton symport, periplasmatic | H+ [periplasm] + sulfate [periplasm] ⇌ H+ [cytosol] + sulfate [cytosol] | several | - | - | -
SULabcpp: sulfate transport via ABC system, periplasmatic | ATP [cytosol] + H2O [cytosol] + sulfate [periplasm] → ADP [cytosol] + H+ [cytosol] + phosphate [cytosol] + sulfate [cytosol] | several | 3.6.3.25 | - | -
SPMDtex: Spermidine diffusion extracellular to periplasm | Spermidine [extracellular space] ⇌ Spermidine [periplasm] | several | - | - | -
SPMDabcpp: spermidine transport via ABC system, periplasmatic | ATP [cytosol] + H2O [cytosol] + Spermidine [periplasm] → ADP [cytosol] + H+ [cytosol] + phosphate [cytosol] + Spermidine [cytosol] | several | 3.6.3.31 | - | -
SPZ_GLCtex: Sulfinpyrazone Glucuronide diffusion extracellular to periplasm | Sulfinpyrazone Glucuronide [extracellular space] ⇌ Sulfinpyrazone Glucuronide [periplasm] | several | - | - | -
SPZ_GLCt2pp: Glucuronate transport in via proton symport Sulfinpyrazone Glucuronide, periplasmatic | H+ [periplasm] + Sulfinpyrazone Glucuronide [periplasm] → H+ [cytosol] + Sulfinpyrazone Glucuronide [cytosol] | several | - | - | -
SPZ_SFN_GLCtex: Sulfinpyrazone Sulfone Glucuronide diffusion extracellular to periplasm | Sulfinpyrazone Sulfone Glucuronide [extracellular space] ⇌ Sulfinpyrazone Sulfone Glucuronide [periplasm] | several | - | - | -
SPZ_SFN_GLCt2pp: Glucuronate transport in via proton symport Sulfinpyrazone Sulfone Glucuronide, periplasmatic | H+ [periplasm] + Sulfinpyrazone Sulfone Glucuronide [periplasm] → H+ [cytosol] + Sulfinpyrazone Sulfone Glucuronide [cytosol] | several | - | - | -
SPZ_SFNtepp: beta-glucuronidase reaction product export Sulfinpyrazone Sulfone, periplasmatic | Sulfinpyrazone Sulfone [cytosol] → Sulfinpyrazone Sulfone [periplasm] | several | - | - | -
SPZ_SFNtex: Sulfinpyrazone Sulfone diffusion extracellular to periplasm | Sulfinpyrazone Sulfone [extracellular space] ⇌ Sulfinpyrazone Sulfone [periplasm] | several | - | - | -
SPZtepp: beta-glucuronidase reaction product export Sulfinpyrazone, periplasmatic | Sulfinpyrazone [cytosol] → Sulfinpyrazone [periplasm] | several | - | - | -
SPZtex: Sulfinpyrazone diffusion extracellular to periplasm | Sulfinpyrazone [extracellular space] ⇌ Sulfinpyrazone [periplasm] | several | - | - | -
STG_M3tex: Sitagliptin M3 (Ether Glucuronide Conjugate Of A Hydroxylated Derivative) diffusion extracellular to periplasm | Sitagliptin M3 (Ether Glucuronide Conjugate Of A Hydroxylated Derivative) [extracellular space] ⇌ Sitagliptin M3 (Ether Glucuronide Conjugate Of A Hydroxylated Derivative) [periplasm] | several | - | - | -
STG_M3t2pp: Glucuronate transport in via proton symport Sitagliptin M3 (Ether Glucuronide Conjugate Of A Hydroxylated Derivative), periplasm... <Preview truncated at 128 characters> | H+ [periplasm] + Sitagliptin M3 (Ether Glucuronide Conjugate Of A Hydroxylated Derivative) [periplasm] → H+ [cytosol] + Sitagliptin M3 (Ether Glucuronide Conjugate Of A Hydroxylated Derivative) [cytosol] | several | - | - | -
STG_M4tex: Sitagliptin M4 (N-Carbomyl Glucuronide Conjugate) diffusion extracellular to periplasm | Sitagliptin M4 (N-Carbomyl Glucuronide Conjugate) [extracellular space] ⇌ Sitagliptin M4 (N-Carbomyl Glucuronide Conjugate) [periplasm] | several | - | - | -
STG_M4t2pp: Glucuronate transport in via proton symport Sitagliptin M4 (N-Carbomyl Glucuronide Conjugate), periplasmatic | H+ [periplasm] + Sitagliptin M4 (N-Carbomyl Glucuronide Conjugate) [periplasm] → H+ [cytosol] + Sitagliptin M4 (N-Carbomyl Glucuronide Conjugate) [cytosol] | several | - | - | -
STGtepp: beta-glucuronidase reaction product export Sitagliptin, periplasmatic | Sitagliptin [cytosol] → Sitagliptin [periplasm] | several | - | - | -
STGtex: Sitagliptin diffusion extracellular to periplasm | Sitagliptin [extracellular space] ⇌ Sitagliptin [periplasm] | several | - | - | -
STYStex: Stachyose diffusion extracellular to periplasm | Stachyose [extracellular space] ⇌ Stachyose [periplasm] | several | - | - | -
STYSabcpp: stachyose transport via ABC system (import), periplasmatic | ATP [cytosol] + H2O [cytosol] + Stachyose [periplasm] → ADP [cytosol] + H+ [cytosol] + phosphate [cytosol] + Stachyose [cytosol] | several | - | - | -
SUCRtex: Sucrose diffusion extracellular to periplasm | Sucrose [extracellular space] ⇌ Sucrose [periplasm] | several | - | - | -
SUCptspp: sucrose transport via PEP:Pyr PTS, periplasmatic | Phosphoenolpyruvate [cytosol] + Sucrose [periplasm] → Pyruvate [cytosol] + Sucrose 6-phosphate [cytosol] | several | - | - | -
SULFACtex: sulfoacetate diffusion extracellular to periplasm | sulfoacetate [extracellular space] ⇌ sulfoacetate [periplasm] | several | - | - | -
SULFACabcpp: sulfoacetate transport via ABC system, periplasmatic | ATP [cytosol] + H2O [cytosol] + sulfoacetate [periplasm] → ADP [cytosol] + H+ [cytosol] + phosphate [cytosol] + sulfoacetate [cytosol] | several | - | - | -
S_4OH_WARF_GLCtex: S-4-Hydroxywarfarin Glucuronate diffusion extracellular to periplasm | S-4-Hydroxywarfarin Glucuronate [extracellular space] ⇌ S-4-Hydroxywarfarin Glucuronate [periplasm] | several | - | - | -
S_4OH_WARF_GLCt2pp: Glucuronate transport in via proton symport S-4-Hydroxywarfarin Glucuronate, periplasmatic | S-4-Hydroxywarfarin Glucuronate [periplasm] + H+ [periplasm] → S-4-Hydroxywarfarin Glucuronate [cytosol] + H+ [cytosol] | several | - | - | -
S_4OH_WARFtepp: beta-glucuronidase reaction product export S-4-Hydroxywarfarin, periplasmatic | S-4-Hydroxywarfarin [cytosol] → S-4-Hydroxywarfarin [periplasm] | several | - | - | -
S_4OH_WARFtex: S-4-Hydroxywarfarin diffusion extracellular to periplasm | S-4-Hydroxywarfarin [extracellular space] ⇌ S-4-Hydroxywarfarin [periplasm] | several | - | - | -
S_6OH_WARF_GLCtex: S-6-Hydroxywarfarin Glucuronate diffusion extracellular to periplasm | S-6-Hydroxywarfarin Glucuronate [extracellular space] ⇌ S-6-Hydroxywarfarin Glucuronate [periplasm] | several | - | - | -
S_6OH_WARF_GLCt2pp: Glucuronate transport in via proton symport S-6-Hydroxywarfarin Glucuronate, periplasmatic | S-6-Hydroxywarfarin Glucuronate [periplasm] + H+ [periplasm] → S-6-Hydroxywarfarin Glucuronate [cytosol] + H+ [cytosol] | several | - | - | -
S_6OH_WARFtepp: beta-glucuronidase reaction product export S-6-Hydroxywarfarin, periplasmatic | S-6-Hydroxywarfarin [cytosol] → S-6-Hydroxywarfarin [periplasm] | several | - | - | -
S_6OH_WARFtex: S-6-Hydroxywarfarin diffusion extracellular to periplasm | S-6-Hydroxywarfarin [extracellular space] ⇌ S-6-Hydroxywarfarin [periplasm] | several | - | - | -
TAGURtex: D-Tagaturonate diffusion extracellular to periplasm | D-Tagaturonate [extracellular space] ⇌ D-Tagaturonate [periplasm] | several | - | - | -
TAGURabcpp: D-Tagaturonate transport via ABC system, periplasmatic | ATP [cytosol] + H2O [cytosol] + D-Tagaturonate [periplasm] → ADP [cytosol] + H+ [cytosol] + phosphate [cytosol] + D-Tagaturonate [cytosol] | several | - | - | -
TATtex: N-(2-Methyl-3-Chlorophenyl)-Anthranilic Acid diffusion extracellular to periplasm | N-(2-Methyl-3-Chlorophenyl)-Anthranilic Acid [extracellular space] ⇌ N-(2-Methyl-3-Chlorophenyl)-Anthranilic Acid [periplasm] | several | - | - | -
TATt2pp: Glucuronate transport in via proton symport N-(2-Methyl-3-Chlorophenyl)-Anthranilic Acid, periplasmatic | H+ [periplasm] + N-(2-Methyl-3-Chlorophenyl)-Anthranilic Acid [periplasm] → H+ [cytosol] + N-(2-Methyl-3-Chlorophenyl)-Anthranilic Acid [cytosol] | several | - | - | -
TAURtex: Taurine diffusion extracellular to periplasm | Taurine [extracellular space] ⇌ Taurine [periplasm] | several | - | - | -
TAURabcpp: taurine transport via ABC system, periplasmatic | ATP [cytosol] + H2O [cytosol] + Taurine [periplasm] → ADP [cytosol] + H+ [cytosol] + phosphate [cytosol] + Taurine [cytosol] | several | 3.6.3.36 | - | -
TCHOLAtex: Taurocholate diffusion extracellular to periplasm | taurocholate [extracellular space] ⇌ taurocholate [periplasm] | several | - | - | -
TDCHOLAtex: taurochenodeoxycholate diffusion extracellular to periplasm | taurochenodeoxycholate [extracellular space] ⇌ taurochenodeoxycholate [periplasm] | several | - | - | -
TDECHOLAtex: Taurodeoxycholic acid diffusion extracellular to periplasm | Taurodeoxycholic acid [extracellular space] ⇌ Taurodeoxycholic acid [periplasm] | several | - | - | -
TGZ_GLCtex: Troglitazone Glucuronide diffusion extracellular to periplasm | Troglitazone Glucuronide [extracellular space] ⇌ Troglitazone Glucuronide [periplasm] | several | - | - | -
TGZ_GLCt2pp: Glucuronate transport in via proton symport Troglitazone Glucuronide, periplasmatic | H+ [periplasm] + Troglitazone Glucuronide [periplasm] → H+ [cytosol] + Troglitazone Glucuronide [cytosol] | several | - | - | -
TGZtepp: beta-glucuronidase reaction product export Troglitazone, periplasmatic | Troglitazone [cytosol] → Troglitazone [periplasm] | several | - | - | -
TGZtex: Troglitazone diffusion extracellular to periplasm | Troglitazone [extracellular space] ⇌ Troglitazone [periplasm] | several | - | - | -
THFtepp: Tetrahydrofolate secretion, periplasmatic | 5,6,7,8-Tetrahydrofolate [cytosol] → 5,6,7,8-Tetrahydrofolate [periplasm] | several | - | - | -
THFtex: 5,6,7,8-Tetrahydrofolate diffusion extracellular to periplasm | 5,6,7,8-Tetrahydrofolate [extracellular space] ⇌ 5,6,7,8-Tetrahydrofolate [periplasm] | several | - | - | -
THMtex: Thiamin diffusion extracellular to periplasm | Thiamin [extracellular space] ⇌ Thiamin [periplasm] | several | - | - | -
THMabcpp: thiamine transport via ABC system, periplasmatic | ATP [cytosol] + H2O [cytosol] + Thiamin [periplasm] → ADP [cytosol] + H+ [cytosol] + phosphate [cytosol] + Thiamin [cytosol] | several | - | - | -
THMtepp: Thiamine export via diffusion, periplasmatic | Thiamin [cytosol] → Thiamin [periplasm] | several | - | - | -
THR_Ltex: L-threonine diffusion extracellular to periplasm | L-threonine [extracellular space] ⇌ L-threonine [periplasm] | several | - | - | -
THRt2rpp: L-threonine reversible transport via proton symport, periplasmatic | H+ [periplasm] + L-threonine [periplasm] ⇌ H+ [cytosol] + L-threonine [cytosol] | several | - | - | -
THSACMPtepp: beta-glucuronidase reaction product export thiomethyl-sulphoxide-conjugate-acetaminophen, periplasmatic | thiomethyl-sulphoxide-conjugate-acetaminophen [cytosol] → thiomethyl-sulphoxide-conjugate-acetaminophen [periplasm] | several | - | - | -
THSACMPtex: thiomethyl-sulphoxide-conjugate-acetaminophen diffusion extracellular to periplasm | thiomethyl-sulphoxide-conjugate-acetaminophen [extracellular space] ⇌ thiomethyl-sulphoxide-conjugate-acetaminophen [periplasm] | several | - | - | -
THYMDtex: Thymidine diffusion extracellular to periplasm | Thymidine [extracellular space] ⇌ Thymidine [periplasm] | several | - | - | -
THMDt2rpp: Thymidine Transport in via Proton Symport Reversible, periplasmatic | H+ [periplasm] + Thymidine [periplasm] ⇌ H+ [cytosol] + Thymidine [cytosol] | several | - | - | -
TLF_A_1Atepp: beta-glucuronidase reaction product export Tolfenamic Acid 1A, periplasmatic | Tolfenamic Acid 1A [cytosol] → Tolfenamic Acid 1A [periplasm] | several | - | - | -
TLF_A_1Atex: Tolfenamic Acid 1A diffusion extracellular to periplasm | Tolfenamic Acid 1A [extracellular space] ⇌ Tolfenamic Acid 1A [periplasm] | several | - | - | -
TLF_A_1Btepp: beta-glucuronidase reaction product export Tolfenamic Acid 1B, periplasmatic | Tolfenamic Acid 1B [cytosol] → Tolfenamic Acid 1B [periplasm] | several | - | - | -
TLF_A_1Btex: Tolfenamic Acid 1B diffusion extracellular to periplasm | Tolfenamic Acid 1B [extracellular space] ⇌ Tolfenamic Acid 1B [periplasm] | several | - | - | -
TLF_A_1Xtepp: beta-glucuronidase reaction product export Tolfenamic Acid 1X, periplasmatic | Tolfenamic Acid 1X [cytosol] → Tolfenamic Acid 1X [periplasm] | several | - | - | -
TLF_A_1Xtex: Tolfenamic Acid 1X diffusion extracellular to periplasm | Tolfenamic Acid 1X [extracellular space] ⇌ Tolfenamic Acid 1X [periplasm] | several | - | - | -
TLF_A_2Atepp: beta-glucuronidase reaction product export Tolfenamic Acid 2A, periplasmatic | Tolfenamic Acid 2A [cytosol] → Tolfenamic Acid 2A [periplasm] | several | - | - | -
TLF_A_2Atex: Tolfenamic Acid 2A diffusion extracellular to periplasm | Tolfenamic Acid 2A [extracellular space] ⇌ Tolfenamic Acid 2A [periplasm] | several | - | - | -
TLF_A_2tepp: beta-glucuronidase reaction product export Tolfenamic Acid 2, periplasmatic | Tolfenamic Acid 2 [cytosol] → Tolfenamic Acid 2 [periplasm] | several | - | - | -
TLF_A_2tex: Tolfenamic Acid 2 diffusion extracellular to periplasm | Tolfenamic Acid 2 [extracellular space] ⇌ Tolfenamic Acid 2 [periplasm] | several | - | - | -
TLF_A_3tepp: beta-glucuronidase reaction product export Tolfenamic Acid 3, periplasmatic | Tolfenamic Acid 3 [cytosol] → Tolfenamic Acid 3 [periplasm] | several | - | - | -
TLF_A_3tex: Tolfenamic Acid 3 diffusion extracellular to periplasm | Tolfenamic Acid 3 [extracellular space] ⇌ Tolfenamic Acid 3 [periplasm] | several | - | - | -
TLF_A_4tepp: beta-glucuronidase reaction product export Tolfenamic Acid 4, periplasmatic | Tolfenamic Acid 4 [cytosol] → Tolfenamic Acid 4 [periplasm] | several | - | - | -
TLF_A_4tex: Tolfenamic Acid 4 diffusion extracellular to periplasm | Tolfenamic Acid 4 [extracellular space] ⇌ Tolfenamic Acid 4 [periplasm] | several | - | - | -
TLF_A_M1tex: N-(2-Hydroxymethyl-3-Chlorophenyl)-Anthranilic Acid  diffusion extracellular to periplasm | N-(2-Hydroxymethyl-3-Chlorophenyl)-Anthranilic Acid [extracellular space] ⇌ N-(2-Hydroxymethyl-3-Chlorophenyl)-Anthranilic Acid [periplasm] | several | - | - | -
TLF_A_M1t2pp: Glucuronate transport in via proton symport N-(2-Hydroxymethyl-3-Chlorophenyl)-Anthranilic Acid, periplasmatic | H+ [periplasm] + N-(2-Hydroxymethyl-3-Chlorophenyl)-Anthranilic Acid [periplasm] → H+ [cytosol] + N-(2-Hydroxymethyl-3-Chlorophenyl)-Anthranilic Acid [cytosol] | several | - | - | -
TLF_A_M2tex: N-(2-Hydroxymethyl-3-Chloro-4-Hydroxyphenyl)-Anthranilic Acid  diffusion extracellular to periplasm | N-(2-Hydroxymethyl-3-Chloro-4-Hydroxyphenyl)-Anthranilic Acid [extracellular space] ⇌ N-(2-Hydroxymethyl-3-Chloro-4-Hydroxyphenyl)-Anthranilic Acid [periplasm] | several | - | - | -
TLF_A_M2t2pp: Glucuronate transport in via proton symport N-(2-Hydroxymethyl-3-Chloro-4-Hydroxyphenyl)-Anthranilic Acid, periplasmatic | H+ [periplasm] + N-(2-Hydroxymethyl-3-Chloro-4-Hydroxyphenyl)-Anthranilic Acid [periplasm] → H+ [cytosol] + N-(2-Hydroxymethyl-3-Chloro-4-Hydroxyphenyl)-Anthranilic Acid [cytosol] | several | - | - | -
TLF_A_M3tex: N-(2-Formyl-3-Chlorophenyl) Anthranilic Acid  diffusion extracellular to periplasm | N-(2-Formyl-3-Chlorophenyl) Anthranilic Acid [extracellular space] ⇌ N-(2-Formyl-3-Chlorophenyl) Anthranilic Acid [periplasm] | several | - | - | -
TLF_A_M3t2pp: Glucuronate transport in via proton symport N-(2-Formyl-3-Chlorophenyl) Anthranilic Acid, periplasmatic | H+ [periplasm] + N-(2-Formyl-3-Chlorophenyl) Anthranilic Acid [periplasm] → H+ [cytosol] + N-(2-Formyl-3-Chlorophenyl) Anthranilic Acid [cytosol] | several | - | - | -
TLF_A_M4Atex: Tolfenamic Acid M4A diffusion extracellular to periplasm | Tolfenamic Acid M4A [extracellular space] ⇌ Tolfenamic Acid M4A [periplasm] | several | - | - | -
TLF_A_M4At2pp: Glucuronate transport in via proton symport Tolfenamic Acid M4A, periplasmatic | H+ [periplasm] + Tolfenamic Acid M4A [periplasm] → H+ [cytosol] + Tolfenamic Acid M4A [cytosol] | several | - | - | -
TLF_A_M4tex: N-(2-Methyl-3- Chloro-4-Hydroxyphenyl)-Anthranilic Acid  diffusion extracellular to periplasm | N-(2-Methyl-3- Chloro-4-Hydroxyphenyl)-Anthranilic Acid [extracellular space] ⇌ N-(2-Methyl-3- Chloro-4-Hydroxyphenyl)-Anthranilic Acid [periplasm] | several | - | - | -
TLF_A_M4t2pp: Glucuronate transport in via proton symport N-(2-Methyl-3- Chloro-4-Hydroxyphenyl)-Anthranilic Acid, periplasmatic | H+ [periplasm] + N-(2-Methyl-3- Chloro-4-Hydroxyphenyl)-Anthranilic Acid [periplasm] → H+ [cytosol] + N-(2-Methyl-3- Chloro-4-Hydroxyphenyl)-Anthranilic Acid [cytosol] | several | - | - | -
TLF_A_M5Atex: Tolfenamic Acid M5A diffusion extracellular to periplasm | Tolfenamic Acid M5A [extracellular space] ⇌ Tolfenamic Acid M5A [periplasm] | several | - | - | -
TLF_A_M5At2pp: Glucuronate transport in via proton symport Tolfenamic Acid M5A, periplasmatic | H+ [periplasm] + Tolfenamic Acid M5A [periplasm] → H+ [cytosol] + Tolfenamic Acid M5A [cytosol] | several | - | - | -
TLF_A_M5Btex: Tolfenamic Acid M5B diffusion extracellular to periplasm | Tolfenamic Acid M5B [extracellular space] ⇌ Tolfenamic Acid M5B [periplasm] | several | - | - | -
TLF_A_M5Bt2pp: Glucuronate transport in via proton symport Tolfenamic Acid M5B, periplasmatic | H+ [periplasm] + Tolfenamic Acid M5B [periplasm] → H+ [cytosol] + Tolfenamic Acid M5B [cytosol] | several | - | - | -
TLF_A_M5tex: N-(2-Methyl-3-Chloro-5-Hydroxyphenyl)-Anthranilic Acid  diffusion extracellular to periplasm | N-(2-Methyl-3-Chloro-5-Hydroxyphenyl)-Anthranilic Acid [extracellular space] ⇌ N-(2-Methyl-3-Chloro-5-Hydroxyphenyl)-Anthranilic Acid [periplasm] | several | - | - | -
TLF_A_M5t2pp: Glucuronate transport in via proton symport N-(2-Methyl-3-Chloro-5-Hydroxyphenyl)-Anthranilic Acid, periplasmatic | H+ [periplasm] + N-(2-Methyl-3-Chloro-5-Hydroxyphenyl)-Anthranilic Acid [periplasm] → H+ [cytosol] + N-(2-Methyl-3-Chloro-5-Hydroxyphenyl)-Anthranilic Acid [cytosol] | several | - | - | -
TLF_A_M5tepp: beta-glucuronidase reaction product export N-(2-Methyl-3-Chloro-5-Hydroxyphenyl)-Anthranilic Acid, periplasmatic | N-(2-Methyl-3-Chloro-5-Hydroxyphenyl)-Anthranilic Acid [cytosol] → N-(2-Methyl-3-Chloro-5-Hydroxyphenyl)-Anthranilic Acid [periplasm] | several | - | - | -
TLF_A_M6tex: N-(2-Carboxy-3-Chlorophenyl)-Anthranilic Acid  diffusion extracellular to periplasm | N-(2-Carboxy-3-Chlorophenyl)-Anthranilic Acid [extracellular space] ⇌ N-(2-Carboxy-3-Chlorophenyl)-Anthranilic Acid [periplasm] | several | - | - | -
TLF_A_M6t2pp: Glucuronate transport in via proton symport N-(2-Carboxy-3-Chlorophenyl)-Anthranilic Acid, periplasmatic | H+ [periplasm] + N-(2-Carboxy-3-Chlorophenyl)-Anthranilic Acid [periplasm] → H+ [cytosol] + N-(2-Carboxy-3-Chlorophenyl)-Anthranilic Acid [cytosol] | several | - | - | -
TLF_A_M9tex: N-(2-Methyl-3-Chloro-4-Metoxyphenyl)-Anthranilic Acid  diffusion extracellular to periplasm | N-(2-Methyl-3-Chloro-4-Metoxyphenyl)-Anthranilic Acid [extracellular space] ⇌ N-(2-Methyl-3-Chloro-4-Metoxyphenyl)-Anthranilic Acid [periplasm] | several | - | - | -
TLF_A_M9t2pp: Glucuronate transport in via proton symport N-(2-Methyl-3-Chloro-4-Metoxyphenyl)-Anthranilic Acid, periplasmatic | H+ [periplasm] + N-(2-Methyl-3-Chloro-4-Metoxyphenyl)-Anthranilic Acid [periplasm] → H+ [cytosol] + N-(2-Methyl-3-Chloro-4-Metoxyphenyl)-Anthranilic Acid [cytosol] | several | - | - | -
TLF_Atepp: beta-glucuronidase reaction product export Tolfenamic Acid, periplasmatic | Tolfenamic Acid [cytosol] → Tolfenamic Acid [periplasm] | several | - | - | -
TLF_Atex: Tolfenamic Acid diffusion extracellular to periplasm | Tolfenamic Acid [extracellular space] ⇌ Tolfenamic Acid [periplasm] | several | - | - | -
TLMS_GLCtex: Telmisartan Glucuronide diffusion extracellular to periplasm | Telmisartan Glucuronide [extracellular space] ⇌ Telmisartan Glucuronide [periplasm] | several | - | - | -
TLMS_GLCt2pp: Glucuronate transport in via proton symport Telmisartan Glucuronide, periplasmatic | H+ [periplasm] + Telmisartan Glucuronide [periplasm] → H+ [cytosol] + Telmisartan Glucuronide [cytosol] | several | - | - | -
TLMStepp: beta-glucuronidase reaction product export Telmisartan, periplasmatic | Telmisartan [cytosol] → Telmisartan [periplasm] | several | - | - | -
TLMStex: Telmisartan diffusion extracellular to periplasm | Telmisartan [extracellular space] ⇌ Telmisartan [periplasm] | several | - | - | -
TMACMPtepp: beta-glucuronidase reaction product export thiomethyl-conjugate-acetaminophen, periplasmatic | thiomethyl-conjugate-acetaminophen [cytosol] → thiomethyl-conjugate-acetaminophen [periplasm] | several | - | - | -
TMACMPtex: thiomethyl-conjugate-acetaminophen diffusion extracellular to periplasm | thiomethyl-conjugate-acetaminophen [extracellular space] ⇌ thiomethyl-conjugate-acetaminophen [periplasm] | several | - | - | -
TMAOtex: Trimethylamine N-oxide diffusion extracellular to periplasm | Trimethylamine N-oxide [extracellular space] ⇌ Trimethylamine N-oxide [periplasm] | several | - | - | -
TMAtex: trimethylamine diffusion extracellular to periplasm | trimethylamine [extracellular space] ⇌ trimethylamine [periplasm] | several | - | - | -
TOLCP_AC_GLCtex: Tolcapone N-Acetyl Amino Glucuronide diffusion extracellular to periplasm | Tolcapone N-Acetyl Amino Glucuronide [extracellular space] ⇌ Tolcapone N-Acetyl Amino Glucuronide [periplasm] | several | - | - | -
TOLCP_AC_GLCt2pp: Glucuronate transport in via proton symport Tolcapone N-Acetyl Amino Glucuronide, periplasmatic | H+ [periplasm] + Tolcapone N-Acetyl Amino Glucuronide [periplasm] → H+ [cytosol] + Tolcapone N-Acetyl Amino Glucuronide [cytosol] | several | - | - | -
TOLCP_ACtepp: beta-glucuronidase reaction product export Tolcapone N-Acetyl Amino Metabolite, periplasmatic | Tolcapone N-Acetyl Amino Metabolite [cytosol] → Tolcapone N-Acetyl Amino Metabolite [periplasm] | several | - | - | -
TOLCP_ACtex: Tolcapone N-Acetyl Amino Metabolite diffusion extracellular to periplasm | Tolcapone N-Acetyl Amino Metabolite [extracellular space] ⇌ Tolcapone N-Acetyl Amino Metabolite [periplasm] | several | - | - | -
TOLCP_AM_GLCtex: Tolcapone Amine Glucuronide diffusion extracellular to periplasm | Tolcapone Amine Glucuronide [extracellular space] ⇌ Tolcapone Amine Glucuronide [periplasm] | several | - | - | -
TOLCP_AM_GLCt2pp: Glucuronate transport in via proton symport Tolcapone Amine Glucuronide, periplasmatic | H+ [periplasm] + Tolcapone Amine Glucuronide [periplasm] → H+ [cytosol] + Tolcapone Amine Glucuronide [cytosol] | several | - | - | -
TOLCP_AMtepp: beta-glucuronidase reaction product export Tolcapone Amine Derivative, periplasmatic | Tolcapone Amine Derivative [cytosol] → Tolcapone Amine Derivative [periplasm] | several | - | - | -
TOLCP_AMtex: Tolcapone Amine Derivative diffusion extracellular to periplasm | Tolcapone Amine Derivative [extracellular space] ⇌ Tolcapone Amine Derivative [periplasm] | several | - | - | -
TOLCP_GLCtex: Tolcapone 3-Beta-D-Glucuronide diffusion extracellular to periplasm | Tolcapone 3-Beta-D-Glucuronide [extracellular space] ⇌ Tolcapone 3-Beta-D-Glucuronide [periplasm] | several | - | - | -
TOLCP_GLCt2pp: Glucuronate transport in via proton symport Tolcapone 3-Beta-D-Glucuronide, periplasmatic | H+ [periplasm] + Tolcapone 3-Beta-D-Glucuronide [periplasm] → H+ [cytosol] + Tolcapone 3-Beta-D-Glucuronide [cytosol] | several | - | - | -
TOLCPtepp: beta-glucuronidase reaction product export Tolcapone?Ñ?è, periplasmatic | Tolcapone [cytosol] → Tolcapone [periplasm] | several | - | - | -
TOLCPtex: Tolcapone?Ñ?è diffusion extracellular to periplasm | Tolcapone [extracellular space] ⇌ Tolcapone [periplasm] | several | - | - | -
TPNOHtepp: beta-glucuronidase reaction product export Tempol Hydroxylamine, periplasmatic | Tempol Hydroxylamine [cytosol] → Tempol Hydroxylamine [periplasm] | several | - | - | -
TPNOHtex: Tempol Hydroxylamine diffusion extracellular to periplasm | Tempol Hydroxylamine [extracellular space] ⇌ Tempol Hydroxylamine [periplasm] | several | - | - | -
TPNO_1GLC_4Gtex: Tempol 1-O-Glucuronide And 4-O-Glucoside diffusion extracellular to periplasm | Tempol 1-O-Glucuronide And 4-O-Glucoside [extracellular space] ⇌ Tempol 1-O-Glucuronide And 4-O-Glucoside [periplasm] | several | - | - | -
TPNO_1GLC_4Gt2pp: Glucuronate transport in via proton symport Tempol 1-O-Glucuronide And 4-O-Glucoside, periplasmatic | H+ [periplasm] + Tempol 1-O-Glucuronide And 4-O-Glucoside [periplasm] → H+ [cytosol] + Tempol 1-O-Glucuronide And 4-O-Glucoside [cytosol] | several | - | - | -
TPNO_4GLCtex: Tempol 4-O-Glucuronide diffusion extracellular to periplasm | Tempol 4-O-Glucuronide [extracellular space] ⇌ Tempol 4-O-Glucuronide [periplasm] | several | - | - | -
TPNO_4GLCt2pp: Glucuronate transport in via proton symport Tempol 4-O-Glucuronide, periplasmatic | H+ [periplasm] + Tempol 4-O-Glucuronide [periplasm] → H+ [cytosol] + Tempol 4-O-Glucuronide [cytosol] | several | - | - | -
TPNO_4Gtepp: beta-glucuronidase reaction product export Tempol 4-O-Glucoside, periplasmatic | Tempol 4-O-Glucoside [cytosol] → Tempol 4-O-Glucoside [periplasm] | several | - | - | -
TPNO_4Gtex: Tempol 4-O-Glucoside diffusion extracellular to periplasm | Tempol 4-O-Glucoside [extracellular space] ⇌ Tempol 4-O-Glucoside [periplasm] | several | - | - | -
TREtex: Trehalose diffusion extracellular to periplasm | Trehalose [extracellular space] ⇌ Trehalose [periplasm] | several | - | - | -
TREptspp: trehalose transport via PEP:Pyr PTS, periplasmatic | Phosphoenolpyruvate [cytosol] + Trehalose [periplasm] → Pyruvate [cytosol] + alpha,alpha-Trehalose 6-phosphate [cytosol] | several | 2.7.1.69 | - | -
TRP_Ltex: L-tryptophan diffusion extracellular to periplasm | L-tryptophan [extracellular space] ⇌ L-tryptophan [periplasm] | several | - | - | -
TRPt2rpp: L-tryptophan reversible transport via proton symport, periplasmatic | H+ [periplasm] + L-tryptophan [periplasm] ⇌ H+ [cytosol] + L-tryptophan [cytosol] | several | - | - | -
TSACMGLUCtex: thiomethyl-sulphoxide-acetaminophen-glucuronide diffusion extracellular to periplasm | thiomethyl-sulphoxide-acetaminophen-glucuronide [extracellular space] ⇌ thiomethyl-sulphoxide-acetaminophen-glucuronide [periplasm] | several | - | - | -
TSACMGLUCt2pp: Glucuronate transport in via proton symport thiomethyl-sulphoxide-acetaminophen-glucuronide, periplasmatic | H+ [periplasm] + thiomethyl-sulphoxide-acetaminophen-glucuronide [periplasm] → H+ [cytosol] + thiomethyl-sulphoxide-acetaminophen-glucuronide [cytosol] | several | - | - | -
TSULtex: thiosulfate(2-) diffusion extracellular to periplasm | thiosulfate(2-) [extracellular space] ⇌ thiosulfate(2-) [periplasm] | several | - | - | -
TSULabcpp: thiosulfate transport via ABC system, periplasmatic | ATP [cytosol] + H2O [cytosol] + thiosulfate(2-) [periplasm] → ADP [cytosol] + H+ [cytosol] + phosphate [cytosol] + thiosulfate(2-) [cytosol] | several | 3.6.3.25 | - | -
TTDCAtex: tetradecanoate (n-C14:0) diffusion extracellular to periplasm | tetradecanoate (n-C14:0) [extracellular space] ⇌ tetradecanoate (n-C14:0) [periplasm] | several | - | - | -
TTDCAt2pp: Tetradecanoate transport via proton symport, periplasmatic | H+ [periplasm] + tetradecanoate (n-C14:0) [periplasm] → H+ [cytosol] + tetradecanoate (n-C14:0) [cytosol] | several | - | - | -
TYR_Ltex: L-tyrosine diffusion extracellular to periplasm | L-tyrosine [extracellular space] ⇌ L-tyrosine [periplasm] | several | - | - | -
TYRt2rpp: L-tyrosine reversible transport via proton symport, periplasmatic | H+ [periplasm] + L-tyrosine [periplasm] ⇌ H+ [cytosol] + L-tyrosine [cytosol] | several | - | - | -
URAtex: uracil diffusion extracellular to periplasm | uracil [extracellular space] ⇌ uracil [periplasm] | several | - | - | -
URAt2pp: uracil transport in via proton symport, periplasmatic | H+ [periplasm] + uracil [periplasm] → H+ [cytosol] + uracil [cytosol] | several | - | - | -
URItex: Uridine diffusion extracellular to periplasm | Uridine [extracellular space] ⇌ Uridine [periplasm] | several | - | - | -
URIt2rpp: Uridine Transport in via Proton Symport Reversible, periplasmatic | H+ [periplasm] + Uridine [periplasm] ⇌ H+ [cytosol] + Uridine [cytosol] | several | - | - | -
VAL_Ltex: L-valine diffusion extracellular to periplasm | L-valine [extracellular space] ⇌ L-valine [periplasm] | several | - | - | -
VALabcpp: L-valine transport via ABC system, periplasmatic | ATP [cytosol] + H2O [cytosol] + L-valine [periplasm] → ADP [cytosol] + H+ [cytosol] + phosphate [cytosol] + L-valine [cytosol] | several | - | - | -
VALt2rpp: L-valine reversible transport via proton symport, periplasmatic | H+ [periplasm] + L-valine [periplasm] ⇌ H+ [cytosol] + L-valine [cytosol] | several | - | - | -
VALt4pp: L-Valine Transport in via Sodium Symport, periplasmatic | Sodium [periplasm] + L-valine [periplasm] → Sodium [cytosol] + L-valine [cytosol] | several | - | - | -
XANtex: Xanthine diffusion extracellular to periplasm | Xanthine [extracellular space] ⇌ Xanthine [periplasm] | several | - | - | -
XANt2pp: xanthine transport in via proton symport, periplasmatic | H+ [periplasm] + Xanthine [periplasm] → H+ [cytosol] + Xanthine [cytosol] | several | - | - | -
XTSNtex: xanthosine diffusion extracellular to periplasm | xanthosine [extracellular space] ⇌ xanthosine [periplasm] | several | - | - | -
XTSNt2rpp: Xanthosine transport via proton symport (periplasm), periplasmatic | H+ [periplasm] + xanthosine [periplasm] ⇌ H+ [cytosol] + xanthosine [cytosol] | several | - | - | -
XYL_Dtex: aldehydo-D-xylose diffusion extracellular to periplasm | aldehydo-D-xylose [extracellular space] ⇌ aldehydo-D-xylose [periplasm] | several | - | - | -
XYLabcpp: D-xylose transport via ABC system, periplasmatic | ATP [cytosol] + H2O [cytosol] + aldehydo-D-xylose [periplasm] → ADP [cytosol] + H+ [cytosol] + phosphate [cytosol] + aldehydo-D-xylose [cytosol] | several | - | - | -
XYLtpp: D-Xylose Reversible Transport, periplasmatic | aldehydo-D-xylose [periplasm] ⇌ aldehydo-D-xylose [cytosol] | several | - | - | -
ZN2tex: Zinc diffusion extracellular to periplasm | Zinc [extracellular space] ⇌ Zinc [periplasm] | several | - | - | -
ZNabcpp: zinc transport via ABC system, periplasmatic | ATP [cytosol] + H2O [cytosol] + Zinc [periplasm] → ADP [cytosol] + H+ [cytosol] + phosphate [cytosol] + Zinc [cytosol] | several | 3.6.3.5 | - | -